Gut microbiome atlas model msp_1101: Histidine metabolism
Organism: [Firmicutes] bacterium CAG:631 (metagenomic species pangenome msp_1101)
3 reactions.
The model file names no subsystems; reactions are grouped by the subsystem or pathway that their identifiers have in BiGG, VMH, KEGG or MetaCyc, so a group may be only a fragment of its pathway.

- H2O + L-histidinol-phosphate → Phosphate + H+ + L-Histidinol in the cytosol. L-Histidinol-phosphate phosphohydrolase (EC 3.1.3.15), no gene assigned.
- L-Glutamine + phosphoribulosylformimino-AICAR-phosphate → L-Glutamate + H+ + D-erythro-imidazol-glycerol-phosphate + AICAR in the cytosol. Imidazole-glycerol-3-phosphate synthase (EC 2.4.2.-, 4.1.3.-, 4.3.2.10), no gene assigned.
- L-Glutamate + 5-Formiminotetrahydrofolate ⇌ Tetrahydrofolate + N-Formimino-L-glutamate in the cytosol. 5-Formiminotetrahydrofolate:L-glutamate N-formiminotransferase (EC 2.1.2.5), no gene assigned.